One subsystem of AGORA2 Clostridioides difficile ATCC 43255, a genome-scale metabolic model of Clostridioides difficile ATCC 43255, version 2.01: 3 reactions and 6 genes.

1. geranyl-diphosphate diphosphate-lyase [(3R)-linalool-forming]
   Geranyl diphosphate + Water ⇌ (3R)-Linalool + Diphosphate  (cytosol)
   Genes: WP_009902283.1 or UAB_RS0206405

2. geranial:NAD+ oxidoreductase
   Water + Nicotinamide adenine dinucleotide + trans-Citral ⇌ Geranic acid + 2 proton + Nicotinamide adenine dinucleotide - reduced  (cytosol)
   Genes: KNZ77_RS16025 or UAB_RS0217495

3. 3-hydroxy-3-(4-methylpent-3-en-1-yl)glutaryl-CoA acetate-lyase
   3-Hydroxy-3-(4-methylpent-3-en-1-yl)glutaryl-CoA ⇌ 7-Methyl-3-oxo-6-octenoyl-CoA + Acetate  (cytosol)
   Genes: WP_009903105.1 or UAB_RS0212410

Genes: WP_009902283.1, UAB_RS0206405, KNZ77_RS16025, UAB_RS0217495, WP_009903105.1, UAB_RS0212410

Subsystem: Geraniol degradation